lane121s003986_megahit (franciscozorrilla/soil_auxo): Central Metabolism
Organism: an organism or community that the file does not name
3 reactions and 6 genes.
The model file names no subsystems; reactions are grouped by the subsystem or pathway that their identifiers have in BiGG, VMH, KEGG or MetaCyc, so a group may be only a fragment of its pathway.

1. Isobutyryl-CoA mutase (IBTMr), EC 5.4.99.13
   Butanoyl-CoA ⇌ Isobutyryl-CoA  (cytosol)
   Genes: k141_71_flag_0_multi_256_9951_len_625144_88

2. Inositol 2-dehydrogenase (INS2D), EC 1.1.1.18
   Myo-Inositol + NAD+ → 2-Inosose + H+ + NADH  (cytosol)
   Genes: k141_35_flag_1_multi_266_8995_len_129818_91 or k141_62_flag_0_multi_264_0199_len_759741_133 or k141_74_flag_0_multi_276_0000_len_471354_37

3. 3-oxoacid CoA-transferase (Succinyl-CoA: acetoacetate) (OCOAT1), EC 2.8.3.5
   Acetoacetate + Succinyl-CoA ⇌ Acetoacetyl-CoA + Succinate  (cytosol)
   Genes: k141_72_flag_0_multi_266_9605_len_161664_16 or (k141_72_flag_0_multi_266_9605_len_161664_15 and k141_72_flag_0_multi_266_9605_len_161664_16)

Genes: k141_71_flag_0_multi_256_9951_len_625144_88, k141_35_flag_1_multi_266_8995_len_129818_91, k141_62_flag_0_multi_264_0199_len_759741_133, k141_74_flag_0_multi_276_0000_len_471354_37, k141_72_flag_0_multi_266_9605_len_161664_16, k141_72_flag_0_multi_266_9605_len_161664_15